A KEGG organism pathway
Organism: Pseudomonas syringae pv. tagetis (Prokaryotes > Bacteria > other Gammaproteobacteria > Pseudomonas)
Projected from a reference pathway through KEGG orthologs, so not all of it need apply to this organism.

[Reactions]
  Benzaldehyde => Benzoate. Benzaldehyde + NAD+ + H2O <=> Benzoate + NADH + H+ (R01419, EC 1.2.1.28). Catalysed by benzaldehyde dehydrogenase (NAD): MME58_14285.
  3-Hydroxybenzaldehyde => 3-Hydroxybenzoate. 3-Hydroxybenzaldehyde + NAD+ + H2O <=> 3-Hydroxybenzoate + NADH + H+ (R07667, EC 1.2.1.28). Catalysed by benzaldehyde dehydrogenase (NAD): MME58_14285.
  4-Hydroxybenzaldehyde => 4-Hydroxybenzoate. 4-Hydroxybenzaldehyde + NAD+ + H2O <=> 4-Hydroxybenzoate + NADH + H+ (R01293, EC 1.2.1.28). Catalysed by benzaldehyde dehydrogenase (NAD): MME58_14285.
  3-Chloro-2-methyldienelactone => 3-Chloro-2-methylmaleylacetate. 3-Chloro-2-methyldienelactone + H2O <=> 3-Chloro-2-methylmaleylacetate (R09220, EC 3.1.1.45). Catalysed by carboxymethylenebutenolidase: MME58_13380.
  2-Chloro-5-methyl-cis-dienelactone => 2-Chloro-5-methylmaleylacetate. 2-Chloro-5-methyl-cis-dienelactone + H2O <=> 2-Chloro-5-methylmaleylacetate (R09222, EC 3.1.1.45). Catalysed by carboxymethylenebutenolidase: MME58_13380.

The pathway described above: Toluene degradation - Pseudomonas syringae pv. tagetis
KEGG pathway psyi00623
Class: Metabolism > Xenobiotics biodegradation and metabolism
